One subsystem of Path2Models BMID000000140982, a genome-scale metabolic model of Mycoplasma mycoides subsp. mycoides SC (strain PG1): 8 reactions and 12 genes.
The model assigns no subsystems; reactions are grouped by the KEGG pathway of their KEGG reaction, so a group may be only a fragment of its pathway. Arrows are two-way because the pipeline did not curate directions.

1. alpha-D-Glucose 6-phosphate ketol-isomerase, EC 5.3.1.9
   beta-D-fructofuranose 6-phosphate(2-) <=> alpha-D-glucose 6-phosphate(2-)  (intracellular)
   Genes: MSC_0505

2. ATP:alpha-D-glucose 6-phosphotransferase, EC 2.7.1.1, 2.7.1.2
   H(+) + alpha-D-glucose 6-phosphate(2-) + ADP <=> ATP + alpha-D-glucose  (intracellular)
   Genes: MSC_0863 or MSC_0875

3. alpha-D-Glucose 6-phosphate phosphohydrolase, EC 3.1.3.9
   H2O + alpha-D-glucose 6-phosphate(2-) <=> phosphate + alpha-D-glucose  (intracellular)
   Genes: MSC_0863 or MSC_0875

4. UTP:alpha-D-glucose-1-phosphate uridylyltransferase, EC 2.7.7.9
   H(+) + diphosphate(3-) + UDP-D-glucose(2-) <=> H(+) + UTP (3-) + alpha-D-glucose 1-phosphate(2-)  (intracellular)
   Genes: MSC_0110 or MSC_0990

5. protein-Npi-phospho-L-histidine:sugar phosphotransferase, EC 2.7.1.69
   2 H(+) + Sucrose 6-phosphate + Protein histidine <=> sucrose + Protein N(pi)-phospho-L-histidine  (intracellular)
   Genes: MSC_0250 or MSC_0646

6. R02780, EC 2.7.1.69
   2 H(+) + alpha,alpha-trehalose 6-phosphate(2-) + Protein histidine <=> alpha,alpha-trehalose + Protein N(pi)-phospho-L-histidine  (intracellular)
   Genes: MSC_0274 or MSC_0749 or MSC_0860 or MSC_0873

7. Protein-N(pai)-phosphohistidine:sugar N(pai)-phosphotransferase, EC 2.7.1.69
   2 H(+) + maltose 6'-phosphate(2-) + Protein histidine <=> maltose + Protein N(pi)-phospho-L-histidine  (intracellular)
   Genes: MSC_0274 or MSC_0860 or MSC_0873

8. alpha,alpha-Trehalose-6-phosphate phosphoglucohydrolase, EC 3.2.1.122, 3.2.1.93
   H2O + alpha,alpha-trehalose 6-phosphate(2-) <=> D-glucopyranose + beta-D-glucose 6-phosphate(2-)  (intracellular)
   Genes: MSC_0748

Subsystem: Starch and sucrose metabolism